A KEGG organism pathway
Organism: Ferrimonas balearica (Prokaryotes > Bacteria > other Gammaproteobacteria > Ferrimonas)
The steps and any description are KEGG's general ones. This genome's genes are matched to them by orthology.

[Reaction sequence 1]
1) Pyruvate => (S)-2-Acetolactate. (S)-2-Acetolactate + CO2 <=> 2 Pyruvate (R00226, EC 2.2.1.6). Catalysed by acetolactate synthase I/II/III large subunit: Fbal_3650; acetolactate synthase II small subunit: Fbal_3649.
2) (S)-2-Acetolactate <=> 3-Hydroxy-3-methyl-2-oxobutanoic acid (R05071, EC 1.1.1.86). Catalysed by ketol-acid reductoisomerase: Fbal_3651.
3) 3-Hydroxy-3-methyl-2-oxobutanoic acid => (R)-2,3-Dihydroxy-3-methylbutanoate. (R)-2,3-Dihydroxy-3-methylbutanoate + NADP+ <=> 3-Hydroxy-3-methyl-2-oxobutanoic acid + NADPH + H+ (R04440, EC 1.1.1.86). Catalysed by ketol-acid reductoisomerase: Fbal_3651.
  Alternative to steps 2-3: (S)-2-Acetolactate => (R)-2,3-Dihydroxy-3-methylbutanoate. (R)-2,3-Dihydroxy-3-methylbutanoate + NADP+ <=> (S)-2-Acetolactate + NADPH + H+ (R04439, EC 1.1.1.86). Catalysed by ketol-acid reductoisomerase: Fbal_3651.
4) (R)-2,3-Dihydroxy-3-methylbutanoate => 3-Methyl-2-oxobutanoic acid. (R)-2,3-Dihydroxy-3-methylbutanoate <=> 3-Methyl-2-oxobutanoic acid + H2O (R04441, EC 4.2.1.9). Catalysed by dihydroxy-acid dehydratase: Fbal_3647.
5) 3-Methyl-2-oxobutanoic acid <=> L-Valine. L-Valine + 2-Oxoglutarate <=> 3-Methyl-2-oxobutanoic acid + L-Glutamate (R01214, EC 2.6.1.42). Catalysed by branched-chain amino acid aminotransferase: Fbal_3648.
6) New starting compound: 2-Oxobutanoate => (S)-2-Aceto-2-hydroxybutanoate. Pyruvate + 2-Oxobutanoate <=> (S)-2-Aceto-2-hydroxybutanoate + CO2 (R08648, EC 2.2.1.6). Catalysed by acetolactate synthase I/II/III large subunit: Fbal_3650; acetolactate synthase II small subunit: Fbal_3649.
7) (S)-2-Aceto-2-hydroxybutanoate <=> (R)-3-Hydroxy-3-methyl-2-oxopentanoate (R05069, EC 1.1.1.86). Catalysed by ketol-acid reductoisomerase: Fbal_3651.
8) (R)-3-Hydroxy-3-methyl-2-oxopentanoate => (R)-2,3-Dihydroxy-3-methylpentanoate. (R)-2,3-Dihydroxy-3-methylpentanoate + NADP+ <=> (R)-3-Hydroxy-3-methyl-2-oxopentanoate + NADPH + H+ (R05068, EC 1.1.1.86). Catalysed by ketol-acid reductoisomerase: Fbal_3651.
9) (R)-2,3-Dihydroxy-3-methylpentanoate => (S)-3-Methyl-2-oxopentanoic acid. (R)-2,3-Dihydroxy-3-methylpentanoate <=> (S)-3-Methyl-2-oxopentanoic acid + H2O (R05070, EC 4.2.1.9). Catalysed by dihydroxy-acid dehydratase: Fbal_3647.
10) (S)-3-Methyl-2-oxopentanoic acid <=> L-Isoleucine. L-Isoleucine + 2-Oxoglutarate <=> (S)-3-Methyl-2-oxopentanoic acid + L-Glutamate (R02199, EC 2.6.1.42). Catalysed by branched-chain amino acid aminotransferase: Fbal_3648.

[Reaction sequence 2]
1) L-Aspartate => 4-Phospho-L-aspartate. ATP + L-Aspartate <=> ADP + 4-Phospho-L-aspartate (R00480, EC 2.7.2.4). Catalysed by aspartate kinase: Fbal_0663, Fbal_0858; bifunctional aspartokinase / homoserine dehydrogenase 1: aspartate kinase (Fbal_0766); bifunctional aspartokinase / homoserine dehydrogenase 2: aspartate kinase (Fbal_3512).
2) 4-Phospho-L-aspartate => L-Aspartate 4-semialdehyde. L-Aspartate 4-semialdehyde + Orthophosphate + NADP+ <=> 4-Phospho-L-aspartate + NADPH + H+ (R02291, EC 1.2.1.11). Catalysed by aspartate-semialdehyde dehydrogenase: Fbal_0587, Fbal_2613.
3) L-Aspartate 4-semialdehyde => (2S,4S)-4-Hydroxy-2,3,4,5-tetrahydrodipicolinate. L-Aspartate 4-semialdehyde + Pyruvate <=> (2S,4S)-4-Hydroxy-2,3,4,5-tetrahydrodipicolinate + H2O (R10147, EC 4.3.3.7). Catalysed by 4-hydroxy-tetrahydrodipicolinate synthase: Fbal_1289.
4) (2S,4S)-4-Hydroxy-2,3,4,5-tetrahydrodipicolinate => 2,3,4,5-Tetrahydrodipicolinate. 2,3,4,5-Tetrahydrodipicolinate + NAD+ + H2O <=> (2S,4S)-4-Hydroxy-2,3,4,5-tetrahydrodipicolinate + NADH + H+ (R04198, EC 1.17.1.8). Catalysed by 4-hydroxy-tetrahydrodipicolinate reductase: Fbal_2886. Alternatively: 2,3,4,5-Tetrahydrodipicolinate + NADP+ + H2O <=> (2S,4S)-4-Hydroxy-2,3,4,5-tetrahydrodipicolinate + NADPH + H+ (R04199, EC 1.17.1.8). Catalysed by 4-hydroxy-tetrahydrodipicolinate reductase: Fbal_2886.
5) 2,3,4,5-Tetrahydrodipicolinate => N-Succinyl-2-L-amino-6-oxoheptanedioate. Succinyl-CoA + 2,3,4,5-Tetrahydrodipicolinate + H2O <=> CoA + N-Succinyl-2-L-amino-6-oxoheptanedioate (R04365, EC 2.3.1.117). Catalysed by 2,3,4,5-tetrahydropyridine-2,6-dicarboxylate N-succinyltransferase: Fbal_0949.
6) N-Succinyl-2-L-amino-6-oxoheptanedioate => N-Succinyl-LL-2,6-diaminoheptanedioate. N-Succinyl-LL-2,6-diaminoheptanedioate + 2-Oxoglutarate <=> N-Succinyl-2-L-amino-6-oxoheptanedioate + L-Glutamate (R04475, EC 2.6.1.17). Catalysed by acetylornithine/N-succinyldiaminopimelate aminotransferase: Fbal_3405.
7) N-Succinyl-LL-2,6-diaminoheptanedioate => LL-2,6-Diaminoheptanedioate. N-Succinyl-LL-2,6-diaminoheptanedioate + H2O <=> Succinate + LL-2,6-Diaminoheptanedioate (R02734, EC 3.5.1.18). Catalysed by succinyl-diaminopimelate desuccinylase: Fbal_2438.
8) LL-2,6-Diaminoheptanedioate <=> meso-2,6-Diaminoheptanedioate (R02735, EC 5.1.1.7). Catalysed by diaminopimelate epimerase: Fbal_3698.
9) meso-2,6-Diaminoheptanedioate => L-Lysine. meso-2,6-Diaminoheptanedioate <=> L-Lysine + CO2 (R00451, EC 4.1.1.20). Catalysed by diaminopimelate decarboxylase: Fbal_3697.

[Reaction sequence 3 (genes listed for only part of it)]
1) L-Aspartate => 4-Phospho-L-aspartate. Reaction R00480 (Fbal_0663, Fbal_0858, aspartate kinase), as in step 1 of reaction sequence 2.
2) 4-Phospho-L-aspartate => L-Aspartate 4-semialdehyde. Reaction R02291 (Fbal_0587, Fbal_2613), as in step 2 of reaction sequence 2.
3) L-Aspartate 4-semialdehyde => L-Homoserine. L-Homoserine + NAD+ <=> L-Aspartate 4-semialdehyde + NADH + H+ (R01773, EC 1.1.1.3). Catalysed by bifunctional aspartokinase / homoserine dehydrogenase 1: aspartate kinase; bifunctional aspartokinase / homoserine dehydrogenase 2: aspartate kinase. Alternatively: L-Homoserine + NADP+ <=> L-Aspartate 4-semialdehyde + NADPH + H+ (R01775, EC 1.1.1.3). Catalysed by bifunctional aspartokinase / homoserine dehydrogenase 1: aspartate kinase; bifunctional aspartokinase / homoserine dehydrogenase 2: aspartate kinase.
4) L-Homoserine => O-Succinyl-L-homoserine. Succinyl-CoA + L-Homoserine <=> CoA + O-Succinyl-L-homoserine (R01777, EC 2.3.1.46). Catalysed by homoserine O-succinyltransferase/O-acetyltransferase: Fbal_1013.
5) O-Succinyl-L-homoserine => L-Cystathionine. O-Succinyl-L-homoserine + L-Cysteine <=> L-Cystathionine + Succinate (R03260, EC 2.5.1.48). Catalysed by cystathionine gamma-synthase: Fbal_3513.
6) From the product of step 3: L-Homoserine => O-Phospho-L-homoserine. ATP + L-Homoserine <=> ADP + O-Phospho-L-homoserine (R01771, EC 2.7.1.39). Catalysed by homoserine kinase: Fbal_0767.
7) O-Phospho-L-homoserine => L-Cystathionine. Reaction R13363. No gene is listed for this step.
8) L-Cystathionine => L-Homocysteine. L-Cystathionine + H2O <=> L-Homocysteine + Ammonia + Pyruvate (R01286, EC 4.4.1.13). Catalysed by cysteine-S-conjugate beta-lyase: Fbal_1622.
9) L-Homocysteine => L-Methionine. 5-Methyltetrahydrofolate + L-Homocysteine <=> Tetrahydrofolate + L-Methionine (R00946, EC 2.1.1.13). Catalysed by 5-methyltetrahydrofolate--homocysteine methyltransferase: Fbal_3020.

[Reaction sequence 4]
1) 5-Phospho-alpha-D-ribose 1-diphosphate => 1-(5-Phospho-D-ribosyl)-ATP. 1-(5-Phospho-D-ribosyl)-ATP + Diphosphate <=> ATP + 5-Phospho-alpha-D-ribose 1-diphosphate (R01071, EC 2.4.2.17). Catalysed by ATP phosphoribosyltransferase: Fbal_1713.
2) 1-(5-Phospho-D-ribosyl)-ATP => Phosphoribosyl-AMP. 1-(5-Phospho-D-ribosyl)-ATP + H2O <=> Phosphoribosyl-AMP + Diphosphate (R04035, EC 3.6.1.31). Catalysed by phosphoribosyl-AMP cyclohydrolase / phosphoribosyl-ATP pyrophosphohydrolase: phosphoribosyl-AMP cyclohydrolase (Fbal_1706).
3) Phosphoribosyl-AMP => 5-(5-Phospho-D-ribosylaminoformimino)-1-(5-phosphoribosyl)-imidazole-4-carboxamide. Phosphoribosyl-AMP + H2O <=> 5-(5-Phospho-D-ribosylaminoformimino)-1-(5-phosphoribosyl)-imidazole-4-carboxamide (R04037, EC 3.5.4.19). Catalysed by phosphoribosyl-AMP cyclohydrolase / phosphoribosyl-ATP pyrophosphohydrolase: phosphoribosyl-AMP cyclohydrolase.
4) 5-(5-Phospho-D-ribosylaminoformimino)-1-(5-phosphoribosyl)-imidazole-4-carboxamide <=> N-(5'-Phospho-D-1'-ribulosylformimino)-5-amino-1-(5''-phospho-D-ribosyl)-4-imidazolecarboxamide (R04640, EC 5.3.1.16). Catalysed by phosphoribosylformimino-5-aminoimidazole carboxamide ribotide isomerase: Fbal_1708.
5) N-(5'-Phospho-D-1'-ribulosylformimino)-5-amino-1-(5''-phospho-D-ribosyl)-4-imidazolecarboxamide => D-erythro-1-(Imidazol-4-yl)glycerol 3-phosphate. N-(5'-Phospho-D-1'-ribulosylformimino)-5-amino-1-(5''-phospho-D-ribosyl)-4-imidazolecarboxamide + L-Glutamine <=> D-erythro-1-(Imidazol-4-yl)glycerol 3-phosphate + 1-(5'-Phosphoribosyl)-5-amino-4-imidazolecarboxamide + L-Glutamate (R04558, EC 4.3.2.10). Catalysed by imidazole glycerol-phosphate synthase subunit HisF: Fbal_1707; imidazole glycerol-phosphate synthase subunit HisH: Fbal_1709.
6) D-erythro-1-(Imidazol-4-yl)glycerol 3-phosphate => 3-(Imidazol-4-yl)-2-oxopropyl phosphate. D-erythro-1-(Imidazol-4-yl)glycerol 3-phosphate <=> 3-(Imidazol-4-yl)-2-oxopropyl phosphate + H2O (R03457, EC 4.2.1.19). Catalysed by imidazoleglycerol-phosphate dehydratase / histidinol-phosphatase: Fbal_1710.
7) 3-(Imidazol-4-yl)-2-oxopropyl phosphate => L-Histidinol phosphate. L-Histidinol phosphate + 2-Oxoglutarate <=> 3-(Imidazol-4-yl)-2-oxopropyl phosphate + L-Glutamate (R03243, EC 2.6.1.9). Catalysed by histidinol-phosphate aminotransferase: Fbal_1711, Fbal_1941, Fbal_3558.
8) L-Histidinol phosphate => L-Histidinol. L-Histidinol phosphate + H2O <=> L-Histidinol + Orthophosphate (R03013, EC 3.1.3.15). Catalysed by imidazoleglycerol-phosphate dehydratase / histidinol-phosphatase: Fbal_1710.
9) L-Histidinol => L-Histidinal. L-Histidinol + NAD+ <=> L-Histidinal + NADH + H+ (R03012, EC 1.1.1.23). Catalysed by histidinol dehydrogenase: Fbal_1712.
10) L-Histidinal => L-Histidine. L-Histidinal + H2O + NAD+ <=> L-Histidine + NADH + H+ (R01163, EC 1.1.1.23). Catalysed by histidinol dehydrogenase: Fbal_1712.

[Reaction sequence 5]
1) Phosphoenolpyruvate + D-Erythrose 4-phosphate => 2-Dehydro-3-deoxy-D-arabino-heptonate 7-phosphate. Phosphoenolpyruvate + D-Erythrose 4-phosphate + H2O <=> 2-Dehydro-3-deoxy-D-arabino-heptonate 7-phosphate + Orthophosphate (R01826, EC 2.5.1.54). Catalysed by 3-deoxy-7-phosphoheptulonate synthase: Fbal_0743, Fbal_0880, Fbal_2203; 3-deoxy-7-phosphoheptulonate synthase: Fbal_2535.
2) 2-Dehydro-3-deoxy-D-arabino-heptonate 7-phosphate => 3-Dehydroquinate. 2-Dehydro-3-deoxy-D-arabino-heptonate 7-phosphate <=> 3-Dehydroquinate + Orthophosphate (R03083, EC 4.2.3.4). Catalysed by 3-dehydroquinate synthase: Fbal_0322.
3) 3-Dehydroquinate => 3-Dehydroshikimate. 3-Dehydroquinate <=> 3-Dehydroshikimate + H2O (R03084, EC 4.2.1.10). Catalysed by 3-dehydroquinate dehydratase II: Fbal_0470.
4) 3-Dehydroshikimate => Shikimate. Shikimate + NADP+ <=> 3-Dehydroshikimate + NADPH + H+ (R02413, EC 1.1.1.25). Catalysed by shikimate dehydrogenase: Fbal_0033.
5) Shikimate => Shikimate 3-phosphate. ATP + Shikimate <=> ADP + Shikimate 3-phosphate (R02412, EC 2.7.1.71). Catalysed by shikimate kinase: Fbal_0321.
6) Shikimate 3-phosphate => 5-O-(1-Carboxyvinyl)-3-phosphoshikimate. Phosphoenolpyruvate + Shikimate 3-phosphate <=> Orthophosphate + 5-O-(1-Carboxyvinyl)-3-phosphoshikimate (R03460, EC 2.5.1.19). Catalysed by 3-phosphoshikimate 1-carboxyvinyltransferase: Fbal_1940.
7) 5-O-(1-Carboxyvinyl)-3-phosphoshikimate => Chorismate. 5-O-(1-Carboxyvinyl)-3-phosphoshikimate <=> Chorismate + Orthophosphate (R01714, EC 4.2.3.5). Catalysed by chorismate synthase: Fbal_2621.

[Reaction sequence 6]
1) Chorismate => Anthranilate. Chorismate + Ammonia <=> Anthranilate + Pyruvate + H2O (R00985, EC 4.1.3.27). Catalysed by anthranilate synthase component I: Fbal_2536; anthranilate synthase component II: Fbal_2537. Alternatively: Chorismate + L-Glutamine <=> Anthranilate + Pyruvate + L-Glutamate (R00986, EC 4.1.3.27). Catalysed by anthranilate synthase component I: Fbal_2536; anthranilate synthase component II: Fbal_2537.
2) Anthranilate => N-(5-Phospho-D-ribosyl)anthranilate. N-(5-Phospho-D-ribosyl)anthranilate + Diphosphate <=> Anthranilate + 5-Phospho-alpha-D-ribose 1-diphosphate (R01073, EC 2.4.2.18). Catalysed by anthranilate phosphoribosyltransferase: Fbal_2538.
3) N-(5-Phospho-D-ribosyl)anthranilate <=> 1-(2-Carboxyphenylamino)-1-deoxy-D-ribulose 5-phosphate (R03509, EC 5.3.1.24). Catalysed by indole-3-glycerol phosphate synthase / phosphoribosylanthranilate isomerase: phosphoribosylanthranilate isomerase (Fbal_2539).
4) 1-(2-Carboxyphenylamino)-1-deoxy-D-ribulose 5-phosphate => Indoleglycerol phosphate. 1-(2-Carboxyphenylamino)-1-deoxy-D-ribulose 5-phosphate <=> Indoleglycerol phosphate + CO2 + H2O (R03508, EC 4.1.1.48). Catalysed by indole-3-glycerol phosphate synthase / phosphoribosylanthranilate isomerase: phosphoribosylanthranilate isomerase.
5) Indoleglycerol phosphate => L-Tryptophan. L-Serine + Indoleglycerol phosphate <=> L-Tryptophan + D-Glyceraldehyde 3-phosphate + H2O (R02722, EC 4.2.1.20). Catalysed by tryptophan synthase alpha chain: Fbal_2541; tryptophan synthase beta chain: Fbal_2540.

[Reaction sequence 7]
1) Glycerone phosphate <=> D-Glyceraldehyde 3-phosphate. D-Glyceraldehyde 3-phosphate <=> Glycerone phosphate (R01015, EC 5.3.1.1). Catalysed by triosephosphate isomerase (TIM): Fbal_2878.
2) D-Glyceraldehyde 3-phosphate <=> 3-Phospho-D-glyceroyl phosphate. D-Glyceraldehyde 3-phosphate + Orthophosphate + NAD+ <=> 3-Phospho-D-glyceroyl phosphate + NADH + H+ (R01061, EC 1.2.1.12). Catalysed by glyceraldehyde 3-phosphate dehydrogenase (phosphorylating): Fbal_1956, Fbal_1958.
3) 3-Phospho-D-glyceroyl phosphate <=> 3-Phospho-D-glycerate. ATP + 3-Phospho-D-glycerate <=> ADP + 3-Phospho-D-glyceroyl phosphate (R01512, EC 2.7.2.3). Catalysed by phosphoglycerate kinase: Fbal_3079.
4) 3-Phospho-D-glycerate <=> 2-Phospho-D-glycerate. 2-Phospho-D-glycerate <=> 3-Phospho-D-glycerate (R01518, EC 5.4.2.12). Catalysed by 2,3-bisphosphoglycerate-independent phosphoglycerate mutase: Fbal_3756.
5) 2-Phospho-D-glycerate <=> Phosphoenolpyruvate. 2-Phospho-D-glycerate <=> Phosphoenolpyruvate + H2O (R00658, EC 4.2.1.11). Catalysed by enolase 1/2/3: Fbal_0845.
6) Phosphoenolpyruvate => Pyruvate. ATP + Pyruvate <=> ADP + Phosphoenolpyruvate (R00200, EC 2.7.1.40). Catalysed by pyruvate kinase: Fbal_1967.

[Reaction sequence 8]
1) D-Fructose 6-phosphate + D-Glyceraldehyde 3-phosphate <=> D-Erythrose 4-phosphate + D-Xylulose 5-phosphate (R01067, EC 2.2.1.1). Catalysed by transketolase: Fbal_0616.
2) D-Erythrose 4-phosphate + D-Fructose 6-phosphate <=> Sedoheptulose 7-phosphate + D-Glyceraldehyde 3-phosphate. Sedoheptulose 7-phosphate + D-Glyceraldehyde 3-phosphate <=> D-Erythrose 4-phosphate + D-Fructose 6-phosphate (R08575, EC 2.2.1.2). Catalysed by transaldolase: Fbal_0774.
3) Sedoheptulose 7-phosphate + D-Glyceraldehyde 3-phosphate <=> D-Ribose 5-phosphate + D-Xylulose 5-phosphate (R01641, EC 2.2.1.1). Catalysed by transketolase: Fbal_0616.
4) D-Xylulose 5-phosphate <=> D-Ribulose 5-phosphate. D-Ribulose 5-phosphate <=> D-Xylulose 5-phosphate (R01529, EC 5.1.3.1). Catalysed by ribulose-phosphate 3-epimerase: Fbal_0328.
5) D-Ribulose 5-phosphate <=> D-Ribose 5-phosphate. D-Ribose 5-phosphate <=> D-Ribulose 5-phosphate (R01056, EC 5.3.1.6). Catalysed by ribose 5-phosphate isomerase A: Fbal_0692.

[Reaction sequence 9]
1) Oxaloacetate + Acetyl-CoA => Citrate. Citrate + CoA <=> Acetyl-CoA + H2O + Oxaloacetate (R00351, EC 2.3.3.1, 2.3.3.5). Catalysed by citrate synthase: Fbal_2492; 2-methylcitrate synthase: Fbal_3658.
2) Citrate => Isocitrate. Citrate <=> cis-Aconitate + H2O (R01325, EC 4.2.1.3). Catalysed by aconitate hydratase 2 / 2-methylisocitrate dehydratase: Fbal_0376. Then: Isocitrate <=> cis-Aconitate + H2O (R01900, EC 4.2.1.3). Catalysed by aconitate hydratase 2 / 2-methylisocitrate dehydratase: Fbal_0376. Alternatively: Citrate <=> Isocitrate (R01324, EC 4.2.1.3). Catalysed by aconitate hydratase 2 / 2-methylisocitrate dehydratase: Fbal_0376.
3) Isocitrate => 2-Oxoglutarate. Isocitrate + NADP+ <=> Oxalosuccinate + NADPH + H+ (R01899, EC 1.1.1.42). Catalysed by isocitrate dehydrogenase: Fbal_1990, Fbal_1991. Then: Oxalosuccinate <=> 2-Oxoglutarate + CO2 (R00268, EC 1.1.1.42). Catalysed by isocitrate dehydrogenase: Fbal_1990, Fbal_1991. Alternatively: Isocitrate + NADP+ <=> 2-Oxoglutarate + CO2 + NADPH + H+ (R00267, EC 1.1.1.42). Catalysed by isocitrate dehydrogenase: Fbal_1990, Fbal_1991. Alternatively: Isocitrate + NAD+ <=> 2-Oxoglutarate + CO2 + NADH + H+ (R00709, EC 1.1.1.41). Catalysed by isocitrate dehydrogenase (NAD+): Fbal_2814.

[Reaction sequence 10]
1) 3-Phospho-D-glycerate <=> 3-Phosphonooxypyruvate. 3-Phospho-D-glycerate + NAD+ <=> 3-Phosphonooxypyruvate + NADH + H+ (R01513, EC 1.1.1.95). Catalysed by D-3-phosphoglycerate dehydrogenase / 2-oxoglutarate reductase: Fbal_0688.
2) 3-Phosphonooxypyruvate <=> O-Phospho-L-serine. O-Phospho-L-serine + 2-Oxoglutarate <=> 3-Phosphonooxypyruvate + L-Glutamate (R04173, EC 2.6.1.52). Catalysed by phosphoserine aminotransferase: Fbal_1942.
3) O-Phospho-L-serine => L-Serine. O-Phospho-L-serine + H2O <=> L-Serine + Orthophosphate (R00582, EC 3.1.3.3). Catalysed by phosphoserine phosphatase: Fbal_2851.

[Reaction sequence 11]
1) L-Glutamate => L-Glutamyl 5-phosphate. ATP + L-Glutamate <=> ADP + L-Glutamyl 5-phosphate (R00239, EC 2.7.2.11). Catalysed by glutamate 5-kinase: Fbal_0910.
2) L-Glutamyl 5-phosphate => L-Glutamate 5-semialdehyde. L-Glutamate 5-semialdehyde + Orthophosphate + NADP+ <=> L-Glutamyl 5-phosphate + NADPH + H+ (R03313, EC 1.2.1.41). Catalysed by glutamate-5-semialdehyde dehydrogenase: Fbal_0911.
3) L-Glutamate 5-semialdehyde => (S)-1-Pyrroline-5-carboxylate. L-Glutamate 5-semialdehyde <=> (S)-1-Pyrroline-5-carboxylate + H2O (R03314). Non-enzymatic.
4) (S)-1-Pyrroline-5-carboxylate => L-Proline. L-Proline + NADP+ <=> (S)-1-Pyrroline-5-carboxylate + NADPH + H+ (R01251, EC 1.5.1.2). Catalysed by pyrroline-5-carboxylate reductase: Fbal_2944.

[Reaction sequence 12]
1) Carbamoyl phosphate + L-Ornithine => L-Citrulline. Carbamoyl phosphate + L-Ornithine <=> Orthophosphate + L-Citrulline (R01398, EC 2.1.3.3). Catalysed by ornithine carbamoyltransferase: Fbal_0312.
2) L-Citrulline + L-Aspartate => N-(L-Arginino)succinate. ATP + L-Citrulline + L-Aspartate <=> AMP + Diphosphate + N-(L-Arginino)succinate (R01954, EC 6.3.4.5). Catalysed by argininosuccinate synthase: Fbal_0313.
3) N-(L-Arginino)succinate => L-Arginine + Fumarate. N-(L-Arginino)succinate <=> Fumarate + L-Arginine (R01086, EC 4.3.2.1). Catalysed by argininosuccinate lyase / amino-acid N-acetyltransferase: N-acetylglutamate synthase (Fbal_0314).

[Reaction sequence 13]
1) L-Serine => O-Acetyl-L-serine. L-Serine + Acetyl-CoA <=> O-Acetyl-L-serine + CoA (R00586, EC 2.3.1.30). Catalysed by serine O-acetyltransferase: Fbal_1443, Fbal_2265.
2) O-Acetyl-L-serine + Hydrogen sulfide => L-Cysteine. O-Acetyl-L-serine + Hydrogen sulfide <=> L-Cysteine + Acetate (R00897, EC 2.5.1.47). Catalysed by cysteine synthase: Fbal_2228, Fbal_2424.

[Reaction sequence 14 (genes listed for only part of it)]
1) L-Glutamate => N-Acetyl-L-glutamate. Acetyl-CoA + L-Glutamate <=> CoA + N-Acetyl-L-glutamate (R00259, EC 2.3.1.1). Catalysed by argininosuccinate lyase / amino-acid N-acetyltransferase: N-acetylglutamate synthase.
2) N-Acetyl-L-glutamate => N-Acetyl-L-glutamate 5-phosphate. ATP + N-Acetyl-L-glutamate <=> ADP + N-Acetyl-L-glutamate 5-phosphate (R02649, EC 2.7.2.8). Catalysed by acetylglutamate kinase: Fbal_0311.
3) N-Acetyl-L-glutamate 5-phosphate => N-Acetyl-L-glutamate 5-semialdehyde. N-Acetyl-L-glutamate 5-semialdehyde + Orthophosphate + NADP+ <=> N-Acetyl-L-glutamate 5-phosphate + NADPH + H+ (R03443, EC 1.2.1.38). Catalysed by N-acetyl-gamma-glutamyl-phosphate reductase: Fbal_0310.
4) N-Acetyl-L-glutamate 5-semialdehyde => N-Acetylornithine. N-Acetylornithine + 2-Oxoglutarate <=> N-Acetyl-L-glutamate 5-semialdehyde + L-Glutamate (R02283, EC 2.6.1.11). Catalysed by acetylornithine/N-succinyldiaminopimelate aminotransferase: Fbal_3405.
5) N-Acetylornithine => L-Ornithine. Reaction R00669 or R02282. No gene is listed for this step.

[Reaction sequence 15]
1) Chorismate <=> Prephenate (R01715, EC 5.4.99.5). Catalysed by chorismate mutase / prephenate dehydratase: Fbal_0753; chorismate mutase / prephenate dehydrogenase: Fbal_0744.
2) Prephenate => Phenylpyruvate. Prephenate <=> Phenylpyruvate + H2O + CO2 (R01373, EC 4.2.1.51). Catalysed by chorismate mutase / prephenate dehydratase: Fbal_0753.
3) Phenylpyruvate => L-Phenylalanine. L-Phenylalanine + 2-Oxoglutarate <=> Phenylpyruvate + L-Glutamate (R00694, EC 2.6.1.1, 2.6.1.9). Catalysed by aspartate aminotransferase: Fbal_1917; histidinol-phosphate aminotransferase: Fbal_1711, Fbal_1941, Fbal_3558.

[Reaction sequence 16]
1) Chorismate => Prephenate. Reaction R01715 (Fbal_0753, Fbal_0744), as in step 1 of reaction sequence 15.
2) Prephenate => 3-(4-Hydroxyphenyl)pyruvate. Prephenate + NAD+ <=> 3-(4-Hydroxyphenyl)pyruvate + CO2 + NADH + H+ (R01728, EC 1.3.1.12). Catalysed by chorismate mutase / prephenate dehydrogenase: Fbal_0744.
3) 3-(4-Hydroxyphenyl)pyruvate => L-Tyrosine. L-Tyrosine + 2-Oxoglutarate <=> 3-(4-Hydroxyphenyl)pyruvate + L-Glutamate (R00734, EC 2.6.1.1, 2.6.1.9). Catalysed by aspartate aminotransferase: Fbal_1917; histidinol-phosphate aminotransferase: Fbal_1711, Fbal_1941, Fbal_3558.

[Reaction sequence 17 (genes listed for only part of it)]
1) Pyruvate => (R)-2-Methylmalate. Reaction R07399. No gene is listed for this step.
2) (R)-2-Methylmalate => 2-Methylmaleate. (R)-2-Methylmalate <=> 2-Methylmaleate + H2O (R03896, EC 4.2.1.35). Catalysed by 3-isopropylmalate/(R)-2-methylmalate dehydratase large subunit: Fbal_3681; 3-isopropylmalate/(R)-2-methylmalate dehydratase small subunit: Fbal_3680.
3) 2-Methylmaleate => D-erythro-3-Methylmalate. 2-Methylmaleate + H2O <=> D-erythro-3-Methylmalate (R03898, EC 4.2.1.35). Catalysed by 3-isopropylmalate/(R)-2-methylmalate dehydratase large subunit: Fbal_3681; 3-isopropylmalate/(R)-2-methylmalate dehydratase small subunit: Fbal_3680.
4) D-erythro-3-Methylmalate => 2-Oxobutanoate. 2-Oxobutanoate + CO2 + NADH + H+ <=> D-erythro-3-Methylmalate + NAD+ (R00994, EC 1.1.1.85). Catalysed by 3-isopropylmalate dehydrogenase: Fbal_3682.

[Reaction sequence 18 (genes listed for only part of it)]
1) L-Methionine => S-Adenosyl-L-methionine. Orthophosphate + Diphosphate + S-Adenosyl-L-methionine <=> ATP + L-Methionine + H2O (R00177, EC 2.5.1.6). Catalysed by S-adenosylmethionine synthetase: Fbal_0605.
2) S-Adenosyl-L-methionine => S-Adenosyl-L-homocysteine. Reaction R10404. No gene is listed for this step.
3) S-Adenosyl-L-homocysteine => S-Ribosyl-L-homocysteine. S-Adenosyl-L-homocysteine + H2O <=> S-Ribosyl-L-homocysteine + Adenine (R00194, EC 3.2.2.9). Catalysed by adenosylhomocysteine nucleosidase: Fbal_0650.
4) S-Ribosyl-L-homocysteine => L-Homocysteine. S-Ribosyl-L-homocysteine <=> (S)-4,5-Dihydroxypentane-2,3-dione + L-Homocysteine (R01291, EC 4.4.1.21). Catalysed by S-ribosylhomocysteine lyase: Fbal_0895.
5) L-Homocysteine => L-Cystathionine. Reaction R10305. No gene is listed for this step.
6) L-Cystathionine => L-Cysteine. Reaction R01001. No gene is listed for this step.

[Further reactions]
  L-Threonine => 2-Oxobutanoate. L-Threonine <=> 2-Oxobutanoate + Ammonia (R00996, EC 4.3.1.19). Catalysed by threonine dehydratase: Fbal_3646.
  O-Phospho-L-homoserine => L-Threonine. O-Phospho-L-homoserine + H2O <=> L-Threonine + Orthophosphate (R01466, EC 4.2.3.1). Catalysed by threonine synthase: Fbal_0768.
  D-Fructose 1,6-bisphosphate <=> D-Glyceraldehyde 3-phosphate. D-Fructose 1,6-bisphosphate <=> Glycerone phosphate + D-Glyceraldehyde 3-phosphate (R01068, EC 4.1.2.13). Catalysed by fructose-bisphosphate aldolase, class II: Fbal_3078.
  L-Arogenate => L-Phenylalanine. L-Arogenate <=> L-Phenylalanine + H2O + CO2 (R00691, EC 4.2.1.51). Catalysed by chorismate mutase / prephenate dehydratase: Fbal_0753.
  D-Ribose 5-phosphate => 5-Phospho-alpha-D-ribose 1-diphosphate. ATP + D-Ribose 5-phosphate <=> AMP + 5-Phospho-alpha-D-ribose 1-diphosphate (R01049, EC 2.7.6.1). Catalysed by ribose-phosphate pyrophosphokinase: Fbal_2829.
  3-Methyl-2-oxobutanoic acid => alpha-Isopropylmalate. alpha-Isopropylmalate + CoA <=> Acetyl-CoA + 3-Methyl-2-oxobutanoic acid + H2O (R01213, EC 2.3.3.13). Catalysed by 2-isopropylmalate synthase: Fbal_3683.
  alpha-Isopropylmalate => (2R,3S)-3-Isopropylmalate. (2R,3S)-3-Isopropylmalate <=> alpha-Isopropylmalate (R10170, EC 4.2.1.33). Catalysed by 3-isopropylmalate/(R)-2-methylmalate dehydratase large subunit: Fbal_3681; 3-isopropylmalate/(R)-2-methylmalate dehydratase small subunit: Fbal_3680.
  (2R,3S)-3-Isopropylmalate => 4-Methyl-2-oxopentanoate. (2R,3S)-3-Isopropylmalate + NAD+ <=> 4-Methyl-2-oxopentanoate + CO2 + NADH + H+ (R10052, EC 1.1.1.85). Catalysed by 3-isopropylmalate dehydrogenase: Fbal_3682.
  L-Aspartate <=> Oxaloacetate. L-Aspartate + 2-Oxoglutarate <=> Oxaloacetate + L-Glutamate (R00355, EC 2.6.1.1). Catalysed by aspartate aminotransferase: Fbal_1917.
  L-Aspartate => L-Asparagine. ATP + L-Aspartate + Ammonia <=> AMP + Diphosphate + L-Asparagine (R00483, EC 6.3.1.1). Catalysed by aspartate--ammonia ligase: Fbal_0667.
  L-Aspartate => L-Asparagine. ATP + L-Aspartate + L-Glutamine + H2O <=> AMP + Diphosphate + L-Asparagine + L-Glutamate (R00578, EC 6.3.5.4). Catalysed by asparagine synthase (glutamine-hydrolysing): Fbal_1219, Fbal_1244.
  L-Glutamate => L-Glutamine. ATP + L-Glutamate + Ammonia <=> ADP + Orthophosphate + L-Glutamine (R00253, EC 6.3.1.2). Catalysed by glutamine synthetase: Fbal_0091, Fbal_1136, Fbal_1137.
  L-Glutamine => L-Glutamate. 2 L-Glutamate + NADP+ <=> L-Glutamine + 2-Oxoglutarate + NADPH + H+ (R00114, EC 1.4.1.13). Catalysed by glutamate synthase (NADPH) large chain: Fbal_0657; glutamate synthase (NADPH) small chain: Fbal_0656.
  L-Threonine <=> Glycine. L-Threonine <=> Glycine + Acetaldehyde (R00751, EC 4.1.2.48). Catalysed by threonine aldolase: Fbal_2935.
  Glycine <=> L-Serine. 5,10-Methylenetetrahydrofolate + Glycine + H2O <=> Tetrahydrofolate + L-Serine (R00945, EC 2.1.2.1). Catalysed by glycine hydroxymethyltransferase: Fbal_0829.
  L-Serine => Pyruvate. L-Serine <=> Pyruvate + Ammonia (R00220, EC 4.3.1.17, 4.3.1.19). Catalysed by L-serine dehydratase: Fbal_2517, Fbal_3324; threonine dehydratase: Fbal_3646.
  2-Oxoglutarate <=> L-Glutamate. L-Alanine + 2-Oxoglutarate <=> Pyruvate + L-Glutamate (R00258, EC 2.6.1.2). Catalysed by alanine-synthesizing transaminase: Fbal_2373.
  (S)-1-Pyrroline-5-carboxylate => L-Proline. L-Proline + NAD+ <=> (S)-1-Pyrroline-5-carboxylate + NADH + H+ (R01248, EC 1.5.1.2). Catalysed by pyrroline-5-carboxylate reductase: Fbal_2944.
  O-Phospho-L-serine => L-Cysteine. O-Phospho-L-serine + Hydrogen sulfide <=> L-Cysteine + Orthophosphate (R07274, EC 2.5.1.47). Catalysed by cysteine synthase: Fbal_2228, Fbal_2424.
  L-Phenylalanine => L-Tyrosine. Tetrahydrobiopterin + L-Phenylalanine + Oxygen <=> Dihydrobiopterin + L-Tyrosine + H2O (R01795, EC 1.14.16.1). Catalysed by phenylalanine-4-hydroxylase: Fbal_2580.
  L-Histidinol => L-Histidine. L-Histidinol + 2 NAD+ + H2O <=> L-Histidine + 2 NADH + 2 H+ (R01158, EC 1.1.1.23). Catalysed by histidinol dehydrogenase: Fbal_1712.
  L-Leucine <=> 4-Methyl-2-oxopentanoate. L-Leucine + 2-Oxoglutarate <=> 4-Methyl-2-oxopentanoate + L-Glutamate (R01090, EC 2.6.1.42). Catalysed by branched-chain amino acid aminotransferase: Fbal_3648.

This pathway is Biosynthesis of amino acids - Ferrimonas balearica.
KEGG pathway fbl01230
Class: Pathway map

[Modules complete in this genome]
  Valine/isoleucine biosynthesis, pyruvate => valine / 2-oxobutanoate => isoleucine (M00019)
  Serine biosynthesis, glycerate-3P => serine (M00020)
  Cysteine biosynthesis, serine => cysteine (M00021)
  Shikimate pathway, phosphoenolpyruvate + erythrose-4P => chorismate (M00022)
  Tryptophan biosynthesis, chorismate => tryptophan (M00023)
  Histidine biosynthesis, PRPP => histidine (M00026)
  Citrate cycle, first carbon oxidation, oxaloacetate => 2-oxoglutarate (M00010)
  Glycolysis, core module involving three-carbon compounds (M00002)
  PRPP biosynthesis, ribose-5P => PRPP (M00005)
  Pentose phosphate pathway, non-oxidative phase, fructose-6P => ribose-5P (M00007)
  Proline biosynthesis, glutamate => proline (M00015)
  Lysine biosynthesis, succinyl-DAP pathway, aspartate => lysine (M00016)
  Methionine biosynthesis, aspartate => homoserine => methionine (M00017)
  Threonine biosynthesis, aspartate => homoserine => threonine (M00018)
  Isoleucine biosynthesis, threonine => 2-oxobutanoate => isoleucine (M00570)
  Leucine biosynthesis, 2-oxoisovalerate => 2-oxoisocaproate (M00432)
  Arginine biosynthesis, ornithine => arginine (M00844)
